Gut microbiome atlas model msp_0222: Caprolactam degradation
Organism: [Clostridium] sp. CAG:354 28 25 (metagenomic species pangenome msp_0222)
3 reactions.
The model file names no subsystems; reactions are grouped by the subsystem or pathway that their identifiers have in BiGG, VMH, KEGG or MetaCyc, so a group may be only a fragment of its pathway.

reaction | equation | compartment | EC | gene rule | PMID
cyclohexanol:NAD+ oxidoreductase | NADH + H+ + Cyclohexanone -> NAD + Hexalin | cytosol | 1.1.1.90, 1.1.1.245 | - | -
epsilon-Caprolactone lactonohydrolase | H2O + 2-Oxepanone -> H+ + 6-Hydroxyhexanoate | cytosol | 3.1.1.17 | - | -
6-Hydroxyhexanoate:NADP+ oxidoreductase | NADPH + H+ + 6-Oxohexanoate -> NADP + 6-Hydroxyhexanoate | cytosol | 1.1.1.2 | - | -